One subsystem of 2751153.3 (emmamglass/ProbioticsAndWomensHealth), a genome-scale metabolic model of Coprobacter secundus subsp. similis: 7 reactions and 7 genes.
The model file names no subsystems; reactions are grouped by the subsystem or pathway that their identifiers have in BiGG, VMH, KEGG or MetaCyc, so a group may be only a fragment of its pathway.
Identifiers like bvs:BARVI_02455 are KEGG genes, often of other species, which seem to stand in for this genome's matching genes.

1. Chloroacetaldehyde:NAD+ oxidoreductase, EC 1.2.1.-, 1.2.1.3
   2-Chloroethanal + H2O + NAD <-> Chloroacetic acid + NADH + 2 H+  (cytosol)
   Genes: bvs:BARVI_02455

2. Reduced Ferredoxin:Acetylene Oxidoreductase (Atp-Hydrolysing), EC 1.18.6.1
   Ethyne + H2O + ATP + H+ + Reducedferredoxin <-> Ethylene + ADP + Phosphate + Oxidizedferredoxin  (cytosol)
   Genes: chd:Calhy_2145 or mdv:C5Q96_04625 or mvn:Mevan_1152

3. cis-1,3-Dichloropropene chlorohydrolase, EC 3.8.1.5
   cis-1,3-Dichloropropene + H2O <-> H+ + Cl- + cis-3-Chloro-2-propene-1-ol  (cytosol)
   Genes: dia:Dtpsy_1592

4. 1,2-Dichloroethane halidohydrolase, EC 3.8.1.5
   Dutch liquid + H2O <-> 2-Chloroethanol + H+ + Cl-  (cytosol)
   Genes: dia:Dtpsy_1592

5. trans-1,3-Dichloropropene chlorohydrolase, EC 3.8.1.5
   trans-1,3-Dichloropropene + H2O <-> trans-3-Chloro-2-propene-1-ol + H+ + Cl-  (cytosol)
   Genes: dia:Dtpsy_1592

6. cis-3-Chloro-2-propene-1-ol:NAD+ oxidoreductase, EC 1.1.1.1
   cis-3-Chloro-2-propene-1-ol + NAD <-> cis-3-Chloroallyl aldehyde + NADH + H+  (cytosol)
   Genes: bfr:BF1290 or efq:DR75_2149

7. rxn06890, EC 1.2.1.3
   H2O + cis-3-Chloroallyl aldehyde -> cis-3-Chloroacrylic acid + 3 H+  (cytosol)
   Genes: bvs:BARVI_02455

Genes: bfr:BF1290, efq:DR75_2149, bvs:BARVI_02455, chd:Calhy_2145, mdv:C5Q96_04625, mvn:Mevan_1152, dia:Dtpsy_1592

Subsystem: Chloroalkane and chloroalkene degradation